pyruvate fermentation to butanol I in an organism or community that the file does not name
Subsystem of GCA_042849935.1 (dienerlab/2026_strain_course), a genome-scale metabolic model of an organism or community that the file does not name. It holds 11 reactions and 19 genes.

- NADP + Ethanol <=> H+ + NADPH + Acetaldehyde in the cytosol. Ethanol:NADP+ oxidoreductase (EC 1.1.1.2), encoded by BAABZL010000001_1_1049 or BAABZL010000001_1_1626 or BAABZL010000001_1_2250 or BAABZL010000001_1_2408 or BAABZL010000001_1_370 or BAABZL010000001_1_4303 or BAABZL010000001_1_4408 or BAABZL010000001_1_5133 or BAABZL010000001_1_5797 or BAABZL010000001_1_5799 or BAABZL010000001_1_5828.
- NADP + Glycerol <=> H+ + NADPH + D-Glyceraldehyde in the cytosol. Glycerol:NADP+ oxidoreductase (EC 1.1.1.2), encoded by BAABZL010000001_1_1049 or BAABZL010000001_1_1626 or BAABZL010000001_1_2250 or BAABZL010000001_1_2408 or BAABZL010000001_1_370 or BAABZL010000001_1_4303 or BAABZL010000001_1_4408 or BAABZL010000001_1_5133 or BAABZL010000001_1_5797 or BAABZL010000001_1_5799 or BAABZL010000001_1_5828.
- NAD + CoA + Butanal <=> H+ + NADH + Butyryl-CoA in the cytosol. butanal:NAD+ oxidoreductase (CoA-acylating) (EC 1.2.1.57), encoded by BAABZL010000001_1_5797.
- NADP + CoA + Butanal <=> H+ + NADPH + Butyryl-CoA in the cytosol. butanal:NADP+ oxidoreductase (CoA-acylating) (EC 1.2.1.57), encoded by BAABZL010000001_1_5797.
- NADPH + Mevaldate => NADP + Mevalonic acid in the cytosol. (R)-Mevalonate:NADP+ oxidoreductase (EC 1.1.1.2), encoded by BAABZL010000001_1_1049 or BAABZL010000001_1_1626 or BAABZL010000001_1_2250 or BAABZL010000001_1_2408 or BAABZL010000001_1_370 or BAABZL010000001_1_4303 or BAABZL010000001_1_4408 or BAABZL010000001_1_5133 or BAABZL010000001_1_5797 or BAABZL010000001_1_5799 or BAABZL010000001_1_5828.
- NADP + Tryptophol <=> H+ + NADPH + Indoleacetaldehyde in the cytosol. indole-3-ethanol:NADP+ oxidoreductase (EC 1.1.1.2), encoded by BAABZL010000001_1_1049 or BAABZL010000001_1_1626 or BAABZL010000001_1_2250 or BAABZL010000001_1_2408 or BAABZL010000001_1_370 or BAABZL010000001_1_4303 or BAABZL010000001_1_4408 or BAABZL010000001_1_5133 or BAABZL010000001_1_5797 or BAABZL010000001_1_5799 or BAABZL010000001_1_5828.
- H+ + NADH + Butanal <=> NAD + n-Butanol in the cytosol. rxn02527 (EC 1.1.1.-), encoded by BAABZL010000001_1_1049 or BAABZL010000001_1_1626 or BAABZL010000001_1_2250 or BAABZL010000001_1_2408 or BAABZL010000001_1_370 or BAABZL010000001_1_4303 or BAABZL010000001_1_4408 or BAABZL010000001_1_5092 or BAABZL010000001_1_5797 or BAABZL010000001_1_5799 or BAABZL010000001_1_5828.
- H+ + NADPH + Butanal <=> NADP + n-Butanol in the cytosol. rxn02528 (EC 1.1.1.2), encoded by BAABZL010000001_1_1049 or BAABZL010000001_1_1626 or BAABZL010000001_1_2250 or BAABZL010000001_1_2408 or BAABZL010000001_1_370 or BAABZL010000001_1_4303 or BAABZL010000001_1_4408 or BAABZL010000001_1_5133 or BAABZL010000001_1_5797 or BAABZL010000001_1_5799 or BAABZL010000001_1_5828.
- NADP + 6-Hydroxyhexanoate <=> H+ + NADPH + 6-Oxohexanoate in the cytosol. 6-Hydroxyhexanoate:NADP+ oxidoreductase (EC 1.1.1.2), encoded by BAABZL010000001_1_1049 or BAABZL010000001_1_1626 or BAABZL010000001_1_2250 or BAABZL010000001_1_2408 or BAABZL010000001_1_370 or BAABZL010000001_1_4303 or BAABZL010000001_1_4408 or BAABZL010000001_1_5133 or BAABZL010000001_1_5797 or BAABZL010000001_1_5799 or BAABZL010000001_1_5828.
- H+ + CO2 + Acetyl-CoA + 2 Reducedferredoxin <=> Pyruvate + CoA + 2 Oxidizedferredoxin in the cytosol. pyruvate ferredoxin oxidoreductase (EC 1.2.7.1), no gene assigned.
- 2 NADH + Crotonyl-CoA + 2 Oxidizedferredoxin => 2 NAD + Butyryl-CoA + 2 Reducedferredoxin in the cytosol. Butyryl-CoA dehydrogenase (Etf complex) (EC 1.3.1.109), encoded by BAABZL010000001_1_3646 or BAABZL010000001_1_3647 or BAABZL010000001_1_4185 or BAABZL010000001_1_4393 or BAABZL010000001_1_4394 or BAABZL010000001_1_558 or BAABZL010000001_1_559.